Pyruvate metabolism in Homo sapiens
Subsystem of MALME_3M (SysBioChalmers/EnzymeConstrained_humanModels), a genome-scale metabolic model of Homo sapiens. It holds 27 reactions and 33 genes.

1. HMR_1568, EC 1.2.1.4, 1.2.1.5
   acetaldehyde + H2O + NAD+ → acetate + 2 H+ + NADH  (cytosol)
   Genes: ALDH3B1 or ALDH1A3
   Evidence: PMID 11790142, 2060039, 2549038, 4387261, 8155713, 8328987

2. HMR_4087, EC 1.1.1.38, 1.1.1.39
   malate + NAD+ → CO2 + NADH + pyruvate  (mitochondria)
   Genes: ME2 or ME3
   Evidence: PMID 15989682, 16171388, 4407365, 4778267, 7757881, 8106447

3. HMR_4143, EC 6.4.1.1
   ATP + HCO3- + pyruvate → ADP + H+ + OAA + Pi  (mitochondria)
   Genes: PC
   Evidence: PMID 12437512, 7918683

4. HMR_4103, EC 4.1.1.32
   GTP + OAA → CO2 + GDP + PEP  (mitochondria)
   Genes: PCK2
   Evidence: PMID 11851336, 14505680, 728402, 8325643, 8645161

5. HMR_4280, EC 1.1.1.27
   H+ + NADH + pyruvate ⇌ L-lactate + NAD+  (mitochondria)
   Genes: LDHB or LDHA or UEVLD or LDHC
   Evidence: PMID 12042361, 17045662, 7449128, 9927705, 18253497

6. HMR_4089, EC 1.1.1.38, 1.1.1.40
   malate + NADP+ → CO2 + NADPH + pyruvate  (cytosol)
   Genes: RWDD2A or ME1
   Evidence: PMID 15989682, 16171388, 1935931, 4407365, 4778267, 7757881, 8106447

7. HMR_8512, EC 1.1.2.4
   D-lactate + NAD+ ⇌ H+ + NADH + pyruvate  (cytosol)
   Genes: LDHD

8. HMR_4091, EC 1.1.1.38, 1.1.1.40
   malate + NADP+ → CO2 + NADPH + pyruvate  (mitochondria)
   Genes: ME2 or ME3
   Evidence: PMID 15989682, 16171388, 1935931, 4407365, 4778267, 7757881, 8106447

9. HMR_4193, EC 2.7.1.40
   CDP + H+ + PEP → CTP + pyruvate  (cytosol)
   Genes: PKM or PKLR
   Evidence: PMID 1009117, 7154942

10. HMR_8506, EC 1.2.1.3
   H2O + lactaldehyde + NAD+ → 2 H+ + L-lactate + NADH  (mitochondria)
   Genes: ALDH3A2 or ALDH2 or ALDH1B1 or ALDH9A1 or ALDH7A1

11. HMR_8511, EC 3.1.2.6
   (R)-S-lactoylglutathione + H2O → D-lactate + GSH + H+  (mitochondria)
   Genes: HAGH or HAGHL

12. HMR_8516
   DHAP → methylglyoxal + Pi  (cytosol)
   Genes: AUH

13. HMR_3853, EC 4.4.1.5
   GSH + methylglyoxal → (R)-S-lactoylglutathione  (cytosol)
   Genes: GLO1 or GLOD4

14. HMR_3857, EC 3.1.2.6
   (R)-S-lactoylglutathione + H2O → D-lactate + GSH + H+  (cytosol)
   Genes: HAGH or HAGHL

15. (R)-Lactate:Ferricytochrome-C 2-Oxidoreductase, EC 1.1.2.4
   D-lactate [cytosol] + 2 ferricytochrome C [mitochondria] → 2 ferrocytochrome C [mitochondria] + 2 H+ [cytosol] + pyruvate [cytosol]
   Genes: LDHD or CYB5D1

16. HMR_8502, EC 1.1.1.1
   (R)-S-lactoylglutathione + H+ + NADH ⇌ D-lactaldehyde + GSH + NAD+  (cytosol)
   Genes: ADHFE1 or ADH5

17. HMR_8504, EC 1.2.1.3
   D-lactaldehyde + H2O + NAD+ → D-lactate + 2 H+ + NADH  (cytosol)
   Genes: ALDH3A2 or ALDH2 or ALDH1B1 or ALDH9A1 or ALDH7A1

18. HMR_8509, EC 1.1.1.21, 1.1.1.2
   D-lactaldehyde + H+ + NADPH → NADP+ + propane-1,2-diol  (cytosol)
   Genes: AKR7A2 or AKR1B1 or AKR1A1

19. HMR_8507
   NAD+ + propane-1,2-diol → D-lactaldehyde + H+ + NADH  (cytosol)
   Genes: ADHFE1 or PTGR3 or ADH5

20. HMR_8508
   NAD+ + propane-1,2-diol → H+ + lactaldehyde + NADH  (cytosol)
   Genes: ADHFE1 or PTGR3 or ADH5

21. Propane-1, 2-Diol:NAD+ 1-Oxidoreductase, EC 1.1.1.21
   H+ + lactaldehyde + NADPH → NADP+ + propane-1,2-diol  (cytosol)
   Genes: AKR1B1

22. HMR_8503, EC 1.2.1.4, 1.2.1.5
   H2O + lactaldehyde + NAD+ → 2 H+ + L-lactate + NADH  (cytosol)
   Genes: ALDH3B1 or ALDH3A2 or ALDH9A1 or ALDH7A1 or ALDH1A3

23. HMR_8514, EC 1.1.2.4
   2 ferricytochrome C [mitochondria] + L-lactate [cytosol] → 2 ferrocytochrome C [mitochondria] + 2 H+ [cytosol] + pyruvate [cytosol]
   Genes: LDHD or CYB5D1

24. HMR_3854, EC 1.1.1.21
   H+ + methylglyoxal + NADH → lactaldehyde + NAD+  (cytosol)
   Genes: AKR1B1

25. HMR_8497, EC 1.1.1.21, 1.1.1.2
   H+ + methylglyoxal + NADPH → hydroxyacetone + NADP+  (cytosol)
   Genes: AKR7A2 or AKR1B1 or AKR1A1

26. HMR_8500, EC 1.1.1.21, 1.1.1.2
   H+ + hydroxyacetone + NADPH → NADP+ + propane-1,2-diol  (cytosol)
   Genes: AKR7A2 or AKR1B1 or AKR1A1

27. HMR_8501, EC 1.1.1.79, 1.1.1.81
   H+ + methylglyoxal + NADPH → D-lactaldehyde + NADP+  (cytosol)
   Genes: GRHPR

Genes: ALDH3B1, ALDH1A3, GLO1, GLOD4, AKR1B1, HAGH, HAGHL, LDHD, CYB5D1, ME2, ME3, RWDD2A, ME1, PCK2, PC, PKM, PKLR, AKR7A2, AKR1A1, GRHPR, ADHFE1, ADH5, ALDH3A2, ALDH9A1, ALDH7A1, ALDH2, ALDH1B1, PTGR3, AUH, LDHB, LDHA, UEVLD, LDHC